De Novo Triacylglycerol Biosynthesis TG(20:3(8Z,11Z,14Z)/20:3(8Z,11Z,14Z)/24:1(15Z)) (SMP0076708, PW077724)

Organism: Bos taurus
Category: Metabolic

Description:
A triglyceride (TG, triacylglycerol, TAG, or triacylglyceride) is an ester derived from glycerol and three fatty acids. Triglycerides are the main constituents of body fat in humans and other animals, as well as vegetable fat. They are also present in the blood to enable the bidirectional transference of adipose fat and blood glucose from the liver, and are a major component of human skin oils (Wikipedia). De novo biosynthesis of triglycerides is also known as the phosphatidic acid pathway, and it is mainly associated with the liver and adipose tissue. All membrane-localized enzymes are coloured dark green in the image. First, dihydroxyacetone phosphate (or glycerone phosphate) from glycolysis is used by the cytosolic enzyme glycerol-3-phosphate dehydrogenase [NAD(+)] to synthesize sn-glycerol 3-phosphate. Second, the mitochondrial outer membrane enzyme glycerol-3-phosphate acyltransferase esterifies an acyl-group to the sn-1 position of sn-glycerol 3-phosphate to form 1-acyl-sn-glycerol 3-phosphate (lysophosphatidic acid or LPA). The next three steps are localized to the endoplasmic reticulum membrane. The enzyme 1-acyl-sn-glycerol-3-phosphate acyltransferase converts LPA into phosphatidic acid (1,2-diacyl-sn-glycerol 3-phosphate) by esterifying an acyl-group to the sn-2 position of the glycerol backbone. Next, magnesium-dependent phosphatidate phosphatase catalyzes the conversion of phosphatidic acid into diacylglycerol. Last, the enzyme diacylglycerol O-acyltransferase synthesizes triacylglycerol from diacylglycerol and a fatty acyl-CoA.

Reactions:
1. NADH + Dihydroxyacetone phosphate + Hydrogen Ion => NAD + Glycerol 3-phosphate; enzyme: Glycerol-3-phosphate dehydrogenase [NAD(+)], cytoplasmic (GPD1)
2. Dihomo-gamma-Linolenoyl-CoA + Glycerol 3-phosphate => Coenzyme A + LPA(20:3(8Z,11Z,14Z)/0:0); enzyme: Dihydroxyacetone phosphate acyltransferase (GNPAT)
3. Transport: LPA(20:3(8Z,11Z,14Z)/0:0) [Mitochondrial Outer Membrane] => LPA(20:3(8Z,11Z,14Z)/0:0) [Endoplasmic Reticulum Membrane]
4. Dihomo-gamma-Linolenoyl-CoA + LPA(20:3(8Z,11Z,14Z)/0:0) => Coenzyme A + PA(20:3(8Z,11Z,14Z)/20:3(8Z,11Z,14Z)); enzyme: 1-acyl-sn-glycerol-3-phosphate acyltransferase alpha (AGPAT1)
5. Water + PA(20:3(8Z,11Z,14Z)/20:3(8Z,11Z,14Z)) => DG(20:3(8Z,11Z,14Z)/20:3(8Z,11Z,14Z)/0:0) + Phosphate; enzyme: Lipin 1 (LPIN1)
6. Nervonoyl-CoA + DG(20:3(8Z,11Z,14Z)/20:3(8Z,11Z,14Z)/0:0) => Coenzyme A + TG(20:3(8Z,11Z,14Z)/20:3(8Z,11Z,14Z)/24:1(15Z)); enzyme: Diacylglycerol O-acyltransferase 1 (DGAT1)

Linked pathways:
Glycolysis via Dihydroxyacetone phosphate

Proteins:
Glycerol-3-phosphate dehydrogenase [NAD(+)], cytoplasmic (GPD1, Q5EA88); Dihydroxyacetone phosphate acyltransferase (GNPAT, A4IF87); Lipin 1 (LPIN1, E1BPE8); Diacylglycerol O-acyltransferase 1 (DGAT1, Q8MK44); 1-acyl-sn-glycerol-3-phosphate acyltransferase alpha (AGPAT1, Q95JH2)

Metabolites:
Coenzyme A; DG(20:3(8Z,11Z,14Z)/20:3(8Z,11Z,14Z)/0:0); Dihomo-gamma-Linolenoyl-CoA; Dihydroxyacetone phosphate; Glycerol 3-phosphate; Hydrogen Ion; LPA(20:3(8Z,11Z,14Z)/0:0); NAD; NADH; Nervonoyl-CoA; PA(20:3(8Z,11Z,14Z)/20:3(8Z,11Z,14Z)); Phosphate; TG(20:3(8Z,11Z,14Z)/20:3(8Z,11Z,14Z)/24:1(15Z)); Water